Lactobacillus reuteri strain An71 (Tjmoutinho/Lactobacillus): Histidine metabolism
Organism: Limosilactobacillus reuteri
5 reactions and 5 genes.
The model file names no subsystems; reactions are grouped by the subsystem or pathway that their identifiers have in BiGG, VMH, KEGG or MetaCyc, so a group may be only a fragment of its pathway.

1. beta-Alanyl-N(pai)-methyl-L-histidine hydrolase, EC 3.4.13.20, 3.4.13.5
   H2O + Anserine <=> beta-Alanine + 1-Methylhistidine  (cytosol)
   Genes: 1598_._312_._peg_._2287

2. N-Formyl-L-aspartate amidohydrolase, EC 3.5.1.15, 3.5.1.8
   H2O + N-Formyl-L-aspartate <=> L-Aspartate + Formate  (cytosol)
   Genes: 1598_._312_._peg_._1821

3. N-Formimino-L-glutamate formiminohydrolase, EC 3.5.3.8
   L-Glutamate + Formamide => H2O + N-Formimino-L-glutamate  (cytosol)
   Genes: 1598_._312_._peg_._1958

4. 5-Formiminotetrahydrofolate:L-glutamate N-formiminotransferase, EC 2.1.2.5
   L-Glutamate + 5-Formiminotetrahydrofolate <=> Tetrahydrofolate + N-Formimino-L-glutamate  (cytosol)
   Genes: 1598_._312_._peg_._1087

5. D-erythro-1-(Imidazol-4-yl)glycerol 3-phosphate hydro-lyase, EC 4.2.1.19
   D-erythro-imidazol-glycerol-phosphate => H2O + imidazole acetol-phosphate  (cytosol)
   Genes: 1598_._312_._peg_._675

Genes: 1598_._312_._peg_._2287, 1598_._312_._peg_._1821, 1598_._312_._peg_._1958, 1598_._312_._peg_._675, 1598_._312_._peg_._1087